One subsystem of 784.27 (emmamglass/Bacterial_Pathogens_GENRE_Database), a genome-scale metabolic model of Orientia tsutsugamushi: 7 reactions and 8 genes.
The model file names no subsystems; reactions are grouped by the subsystem or pathway that their identifiers have in BiGG, VMH, KEGG or MetaCyc, so a group may be only a fragment of its pathway.
The model names genes by KEGG entries, such as slac:SKTS_14590. These are probably homologs, not this organism's own genes.

- UDP-N-acetylmuramoyl-L-alanyl-D-glutamyl-L-lysine + ATP + Ala-Ala ⇌ UDP-N-acetylmuramoyl-L-alanyl-D-glutamyl-L-lysyl-D-alanyl-D-alanine + ADP + Phosphate + H+ in the cytosol. Udp-N-Acetylmuramoyl-L-Alanyl-D-Glutamyl-L-Lysine:Alanyl-D-Alanine Ligase (Adp-Forming) (EC 6.3.2.10), encoded by slac:SKTS_14590 or ott:OTT_1873.
- Bactoprenyl diphosphate → Undecaprenyl-diphospho-N-acetylmuramoyl--N-acetylglucosamine-L-ala-D-glu-meso-2-6-diaminopimeloyl-D-ala-D-ala in the cytosol. [Poly-N-Acetyl-D-Glucosaminyl-(1->4)-(N-Acetyl-D-Muramoylpentapeptide)]-Diphosphoundecaprenol:[N-Acetyl-D-Glucosaminyl-(1->4)-N-Acetyl-D-Muramoylpentapeptide]-Diphosphoundecaprenol Polysaccharidetransferase (EC 2.4.1.129), encoded by cpy:Cphy_1337 or tbh:Tbon_12060 or crs:FQB35_11095.
- Undecaprenyl-diphospho-N-acetylmuramoyl-L-alanyl-D-glutamyl-meso-2-6-diaminopimeloyl-D-alanyl-D-alanine + UDP-N-acetylglucosamine ⇌ Undecaprenyl-diphospho-N-acetylmuramoyl--N-acetylglucosamine-L-ala-D-glu-meso-2-6-diaminopimeloyl-D-ala-D-ala + UDP in the cytosol. Udp-N-Acetyl-D-Glucosamine:Undecaprenyl-Diphospho-N-Acetylmuramoyl-L-Alanyl-Gamma-D-Glutamyl-Meso-2,6-Diaminopimeloyl-D-Alanyl-D-Alanine 4-Beta-N-Acetylglucosaminlytransferase (EC 2.4.1.227), encoded by ott:OTT_0675.
- Bactoprenyl diphosphate + H2O → Undecaprenylphosphate + Phosphate + 2 H+ in the cytosol. Undecaprenyl-diphosphate phosphohydrolase (EC 3.6.1.27), encoded by ppq:PPSQR21_022800.
- UDPMurAc(oyl-L-Ala-D-gamma-Glu-L-Lys-D-Ala-D-Ala) + Undecaprenylphosphate ⇌ MurAc(oyl-L-Ala-D-gamma-Glu-L-Lys-D-Ala-D-Ala)-diphospho- undecaprenol + UMP in the cytosol. Udpmurac(Oyl-L-Ala-D-Gamma-Glu-L-Lys-D-Ala-D-Ala):Undecaprenyl-Phosphate Phospho-N-Acetylmuramoyl-Pentapeptide-Transferase (EC 2.7.8.13), encoded by ott:OTT_1872.
- Undecaprenylphosphate + UDP-N-acetylmuramoyl-L-alanyl-D-glutamyl-6-carboxy-L-lysyl-D-alanyl- D-alanine ⇌ UMP + Undecaprenyl-diphospho-N-acetylmuramoyl-L-alanyl-D-glutamyl-meso-2-6-diaminopimeloyl-D-alanyl-D-alanine in the cytosol. Udp-N-Acetylmuramoyl-L-Alanyl-Gamma-D-Glutamyl-Meso-2,6-Diaminopimeloyl-D-Alanyl-D-Alanine:Undecaprenyl-Phosphate Phospho-N-Acetylmuramoyl-Pentapeptide-Transferase (EC 2.7.8.13), encoded by ott:OTT_1872.
- MurAc(oyl-L-Ala-D-gamma-Glu-L-Lys-D-Ala-D-Ala)-diphospho- undecaprenol + UDP-N-acetylglucosamine ⇌ Undecaprenyl-diphospho-N-acetylmuramoyl-(N-acetylglucosamine)-L-alanyl-gamma-D-glutamyl-L-lysyl-D-alanyl-D-alanine + UDP in the cytosol. Udp-N-Acetyl-D-Glucosamine:N-Acetyl-Alpha-D-Muramyl(Oyl-L-Ala-Gamma-D-Glu-L-Lys-D-Ala-D-Ala)-Diphosphoundecaprenol 4-Beta-N-Acetylglucosaminlytransferase (EC 2.4.1.227), encoded by ott:OTT_0675.

Subsystem: Peptidoglycan biosynthesis